Organism: Bos taurus
Category: Metabolite Pathway / Metabolic
Propagated by homology from SMP0016898

Summary
A triglyceride (TG, triacylglycerol, TAG, or triacylglyceride) is an ester derived from glycerol and three fatty acids. Triglycerides are the main constituents of body fat in humans and other animals, as well as vegetable fat. They are also present in the blood to enable the bidirectional transference of adipose fat and blood glucose from the liver, and are a major component of human skin oils. (Wikipedia) De novo biosynthesis of triglycerides is also known as the phosphatidic acid pathway, and it is mainly associated with the liver and adipose tissue. All membrane-localized enzymes are coloured dark green in the image. First, dihydroxyacetone phosphate (or glycerone phosphate) from glycolysis is used by the cytosolic enzyme glycerol-3-phosphate dehydrogenase [NAD(+)] to synthesize sn-glycerol 3-phosphate. Second, the mitochondrial outer membrane enzyme glycerol-3-phosphate acyltransferase esterifies an acyl-group to the sn-1 position of sn-glycerol 3-phosphate to form 1-acyl-sn-glycerol 3-phosphate (lysophosphatidic acid or LPA). The next three steps are localized to the endoplasmic reticulum membrane. The enzyme 1-acyl-sn-glycerol-3-phosphate acyltransferase converts LPA into phosphatidic acid (1,2-diacyl-sn-glycerol 3-phosphate) by esterifying an acyl-group to the sn-2 position of the glycerol backbone. Next, magnesium-dependent phosphatidate phosphatase catalyzes the conversion of phosphatidic acid into diacylglycerol. Last, the enzyme diacylglycerol O-acyltransferase synthesizes triacylglycerol from diacylglycerol and a fatty acyl-CoA.

Proteins
Glycerol-3-phosphate dehydrogenase [NAD(+)], cytoplasmic (GPD1, Q5EA88)

Metabolites
Coenzyme A; DG(14:0/22:6(4Z,7Z,10Z,13Z,16Z,19Z)/0:0); Dihydroxyacetone phosphate; Docosahexaenoyl-CoA; Glycerol 3-phosphate; Hydrogen Ion; LysoPA(14:0/0:0); NAD; NADH; PA(14:0/22:6(4Z,7Z,10Z,13Z,16Z,19Z)); Phosphate; Tetradecanoyl-CoA ; TG(14:0/22:6(4Z,7Z,10Z,13Z,16Z,19Z)/16:0); Water

Reactions among these elements
1. Dihydroxyacetone phosphate + NADH => Glycerol 3-phosphate + NAD; catalysed by Glycerol-3-phosphate dehydrogenase [NAD(+)], cytoplasmic (GPD1)
2. Tetradecanoyl-CoA  + Glycerol 3-phosphate => Coenzyme A + LysoPA(14:0/0:0); catalysed by Glycerol-3-phosphate acyltransferase (GNPAT), glycerol-3-phosphate acyltransferase
3. LysoPA(14:0/0:0) + Docosahexaenoyl-CoA => Coenzyme A + PA(14:0/22:6(4Z,7Z,10Z,13Z,16Z,19Z)); catalysed by 1-Acyl-sn-glycerol-3-phosphate acyltransferase (AGPAT1)
4. PA(14:0/22:6(4Z,7Z,10Z,13Z,16Z,19Z)) + Water => DG(14:0/22:6(4Z,7Z,10Z,13Z,16Z,19Z)/0:0) + Phosphate; catalysed by Phosphatidate phosphatase

References
PMID 16305752, PMID 16276094, PMID 11860120, PMID 19393038, PMID 11827942, PMID 12077321

Pathway: De Novo Triacylglycerol Biosynthesis TG(14:0/22:6(4Z,7Z,10Z,13Z,16Z,19Z)/16:0) (SMP0151396, PW153065)